One subsystem of filtered-Reactions.tbl (DriesClose/Validation-PaRMMoSaHN), a genome-scale metabolic model of an organism or community that the file does not name: 8 reactions and 3 genes.

1. D-glucose-6-phosphate aldose-ketose-isomerase, EC 5.3.1.9
   D-glucose-6-phosphate <-> D-fructose-6-phosphate  (cytosol)
   Genes: MAHDIM_12300

2. beta-D-Glucose 6-phosphate ketol-isomerase, EC 5.3.1.9
   beta-D-Glucose 6-phosphate <-> D-fructose-6-phosphate  (cytosol)
   Genes: MAHDIM_12300

3. D-glucose-6-phosphate:NADP+ 1-oxidoreductase, EC 1.1.1.49
   NADP + D-glucose-6-phosphate <-> H+ + NADPH + 6-phospho-D-glucono-1-5-lactone  (cytosol)
   Genes: MAHDIM_12595

4. 6-Phospho-D-glucono-1,5-lactone lactonohydrolase, EC 3.1.1.31
   H2O + 6-phospho-D-glucono-1-5-lactone -> H+ + 6-Phospho-D-gluconate  (cytosol)
   Genes: MAHDIM_12245

5. beta-D-Glucose-6-phosphate:NADP+ 1-oxoreductase, EC 1.1.1.49
   NADP + beta-D-Glucose 6-phosphate <-> H+ + NADPH + 6-phospho-D-glucono-1-5-lactone  (cytosol)
   Genes: MAHDIM_12595

6. D-glucose-6-phosphate:NADP+ 1-oxidoreductase, EC 1.1.1.49
   NADP + 6-O-phosphonato-alpha-D-glucopyranose <-> H+ + NADPH + 6-phospho-D-glucono-1-5-lactone  (cytosol)
   Genes: MAHDIM_12595

7. alpha-D-Glucose 6-phosphate ketol-isomerase, EC 5.3.1.9
   D-glucose-6-phosphate <-> beta-D-Glucose 6-phosphate  (cytosol)
   Genes: MAHDIM_12300

8. alpha-D-Glucose 6-phosphate ketol-isomerase, EC 5.3.1.9
   6-O-phosphonato-alpha-D-glucopyranose <-> 6-O-phosphonato-beta-D-fructofuranose  (cytosol)
   Genes: MAHDIM_12300

Genes: MAHDIM_12300, MAHDIM_12595, MAHDIM_12245

Subsystem: formaldehyde oxidation I